mitomodels (opencobra/cobratoolbox): Glutathione metabolism
Organism: Homo sapiens
3 reactions and 4 genes.

1. Glutathione Transport into Mitochondria
   Water [cytosol] + Adenosine Triphosphate [cytosol] + Reduced Glutathione [cytosol] -> Proton [cytosol] + Adenosine Diphosphate [cytosol] + Orthophosphate [cytosol] + Reduced Glutathione [mitochondrion]
   Note: TV (8-15-2003) Meister, A, Mitochondrial changes associated with glutathione deficiency, Biochimica et Biophysica Acta 1271 (1995) 35-42. The article reports that this is an active transport but doesn't not specify if it uses atp.

2. Glutathione Peroxidase, Mitochondria, EC 1.11.1.9
   Hydrogen Peroxide + 2 Reduced Glutathione -> 2 Water + Glutathione Disulfide (Oxidized Glutathione)  (mitochondrion)
   Genes: (PRDX3) or (PRDX3) or (GPX4) or (GPX1)
   Evidence: PMID 12427732
   Note: TV (8-15-2003)

3. Glutathione:NAD+ Oxidoreductase, EC 1.8.1.7
   Nicotinamide Adenine Dinucleotide + 2 Reduced Glutathione <-> Proton + Nicotinamide Adenine Dinucleotide - Reduced + Glutathione Disulfide (Oxidized Glutathione)  (mitochondrion)
   Genes: GSR
   Evidence: PMID 10781871, 12821209, 237878, 31912, 4380255, 8981046, 9621574